One subsystem of SRR9274648.asm1 (Gibbons-Lab/2021_microbiome_course_data), a genome-scale metabolic model of an organism or community that the file does not name: 14 reactions and 10 genes.
The model file names no subsystems; reactions are grouped by the subsystem or pathway that their identifiers have in BiGG, VMH, KEGG or MetaCyc, so a group may be only a fragment of its pathway.

reaction | equation | compartment | EC | gene rule | PMID
AAAN | Acetaldehyde + Acetyl-CoA + H+ + NADH <=> S-acetoin + CoA + NAD+ | cytosol | - | k141_31_60 | -
Alcohol dehydrogenase (butanol) NADP depnedent | Butanol + NADP+ => Butanal + H+ + NADPH | cytosol | 1.1.1.-, 1.1.1.1, 1.1.1.188, 1.1.1.2, 1.1.1.21 | k141_14_256 | -
Butanol synthase | Butanal + H+ + NADH <=> 1-Butanol + NAD+ | cytosol | 1.1.1.- | k141_14_256 or k141_19_113 or k141_31_12 | -
Butanol synthase (NADPH) | Butanal + H+ + NADPH => 1-Butanol + NADP+ | cytosol | 1.1.1.-, 1.1.1.1, 1.1.1.188, 1.1.1.2, 1.1.1.21 | k141_14_172 or k141_14_256 | -
3-HYDROXYBUTYRATE-DEHYDROGENASE-RXN | (R)-3-Hydroxybutanoate + NAD+ <=> Acetoacetate + H+ + NADH | cytosol | 1.1.1.30 | k141_21_34 | -
BNOCA | Butanoyl-CoA + H+ + NADPH => Butanal + CoA + NADP+ | cytosol | - | k141_14_256 | -
Butyryl-coA reductase (NADH) | Butanoyl-CoA + H+ + NADH => Butanal + CoA + NAD+ | cytosol | 1.2.1.10, 1.2.1.57, 1.2.1.87 | k141_14_256 | -
R R  butanediol dehydrogenase | R R 2 3 Butanediol + NAD+ <=> R Acetoin + H+ + NADH | cytosol | 1.1.1.4 | k141_14_258 | -
Acetoin dehydrogenase | R Acetoin + NADP+ => Diacetyl + H+ + NADPH | cytosol | - | - | -
ACTD_1 | Diacetyl + NADH + H+ => R Acetoin + NAD+ | cytosol | - | k141_31_49 | -
SAOR | Diacetyl + NADH + H+ => S-acetoin + NAD+ | cytosol | - | k141_31_49 | -
Butyrate kinase | ATP + Butyrate (n-C4:0) <=> ADP + Butanoyl phosphate | cytosol | 2.7.2.7 | - | -
Phosphate butyryltransferase | Butanoyl-CoA + Phosphate <=> Butanoyl phosphate + CoA | cytosol | 2.3.1.19 | k141_9_129 | -
HCO3 equilibration reaction | CO2 + H2O <=> H+ + Bicarbonate | cytosol | 4.2.1.1 | k141_19_32 (can also be spontaneous) | -

Subsystem: Butanoate metabolism